One subsystem of EMBL GEMs Bacillus sinesaloumensis Marseille P3516, a genome-scale metabolic model of Bacillus sinesaloumensis Marseille P3516: 49 reactions and 20 genes.
The model file names no subsystems; reactions are grouped by the subsystem or pathway that their identifiers have in BiGG, VMH, KEGG or MetaCyc, so a group may be only a fragment of its pathway.

- Butanoyl-CoA + Flavin adenine dinucleotide oxidized <=> Crotonoyl-CoA + Flavin adenine dinucleotide reduced in the cytosol. Acyl-CoA dehydrogenase (butanoyl-CoA) (EC 1.3.99.3), encoded by WP_077617127.1.
- (S)-3-Hydroxybutanoyl-CoA <=> Crotonoyl-CoA + H2O in the cytosol. 3-hydroxyacyl-CoA dehydratase (3-hydroxybutanoyl-CoA) (EC 4.2.1.55), encoded by WP_077617129.1 or WP_077618154.1 or WP_077620765.1 or WP_077620778.1.
- Flavin adenine dinucleotide oxidized + Hexanoyl-CoA (n-C6:0CoA) <=> Flavin adenine dinucleotide reduced + Trans-Hex-2-enoyl-CoA in the cytosol. Acyl-CoA dehydrogenase (hexanoyl-CoA) (EC 1.3.99.3), encoded by WP_077617127.1.
- (S)-3-Hydroxyhexanoyl-CoA <=> H2O + Trans-Hex-2-enoyl-CoA in the cytosol. 3-hydroxyacyl-CoA dehydratase (3-hydroxyhexanoyl-CoA) (EC 4.2.1.74), encoded by WP_077617129.1 or WP_077617186.1 or WP_077618154.1 or WP_077619012.1 or WP_077620765.1 or WP_077620778.1.
- Flavin adenine dinucleotide oxidized + Octanoyl-CoA (n-C8:0CoA) <=> Flavin adenine dinucleotide reduced + Trans-Oct-2-enoyl-CoA in the cytosol. Acyl-CoA dehydrogenase (octanoyl-CoA) (EC 1.3.99.3), encoded by WP_077617127.1.
- (S)-3-Hydroxyoctanoyl-CoA <=> H2O + Trans-Oct-2-enoyl-CoA in the cytosol. 3-hydroxyacyl-CoA dehydratase (3-hydroxyoctanoyl-CoA) (EC 4.2.1.74), encoded by WP_077617129.1 or WP_077617186.1 or WP_077618154.1 or WP_077619012.1 or WP_077620765.1 or WP_077620778.1.
- Dodecanoyl-CoA (n-C12:0CoA) + Flavin adenine dinucleotide oxidized => Trans-Dodec-2-enoyl-CoA + Flavin adenine dinucleotide reduced in the cytosol. Acyl-CoA dehydrogenase (dodecanoyl-CoA) (EC 1.3.99.3), encoded by WP_077617127.1.
- (S)-3-Hydroxydodecanoyl-CoA <=> Trans-Dodec-2-enoyl-CoA + H2O in the cytosol. 3-hydroxyacyl-CoA dehydratase (3-hydroxydodecanoyl-CoA) (EC 4.2.1.74), encoded by WP_077617129.1 or WP_077618154.1 or WP_077620765.1 or WP_077620778.1.
- Flavin adenine dinucleotide oxidized + Tetradecanoyl-CoA (n-C14:0CoA) <=> Flavin adenine dinucleotide reduced + Trans-Tetradec-2-enoyl-CoA in the cytosol. Acyl-CoA dehydrogenase (tetradecanoyl-CoA) (EC 1.3.99.3), encoded by WP_077617127.1.
- Tetradecenoyl-CoA (n-C14:1CoA) <=> Trans-Tetradec-2-enoyl-CoA in the cytosol. 3-cis-2-trans-enoyl-CoA isomerase (EC 5.3.3.8), encoded by WP_077617129.1 or WP_077618154.1 or WP_077619711.1 or WP_077620778.1.
- (S)-3-Hydroxytetradecanoyl-CoA <=> H2O + Trans-Tetradec-2-enoyl-CoA in the cytosol. 3-hydroxyacyl-CoA dehydratase (3-hydroxytetradecanoyl-CoA) (EC 4.2.1.74), encoded by WP_077617129.1 or WP_077617186.1 or WP_077618154.1 or WP_077619012.1 or WP_077620765.1 or WP_077620778.1.
- Flavin adenine dinucleotide oxidized + Stearoyl-CoA (n-C18:0CoA) <=> Flavin adenine dinucleotide reduced + Trans-Octadec-2-enoyl-CoA in the cytosol. Acyl-CoA dehydrogenase (octadecanoyl-CoA), encoded by WP_077617127.1.
- Octadecenoyl-CoA (n-C18:1CoA) <=> Trans-Octadec-2-enoyl-CoA in the cytosol. 3-cis-2-trans-enoyl-CoA isomerase (EC 5.3.3.8), encoded by WP_077617129.1 or WP_077618154.1 or WP_077619711.1 or WP_077620778.1.
- (S)-3-Hydroxyoctadecanoyl-CoA <=> H2O + Trans-Octadec-2-enoyl-CoA in the cytosol. 3-hydroxyacyl-CoA dehydratase (3-hydroxyoctadecanoyl-CoA) (EC 4.2.1.134), encoded by WP_077617129.1 or WP_077618154.1 or WP_077620778.1.
- Hexadecenoyl-CoA (n-C16:1CoA) <=> Trans-Hexadec-2-enoyl-CoA in the cytosol. 3-cis-2-trans-enoyl-CoA isomerase (EC 5.3.3.8), encoded by WP_077617129.1 or WP_077618154.1 or WP_077619711.1 or WP_077620778.1.
- Flavin adenine dinucleotide oxidized + Palmitoyl-CoA (n-C16:0CoA) <=> Flavin adenine dinucleotide reduced + Trans-Hexadec-2-enoyl-CoA in the cytosol. Acyl-CoA dehydrogenase (hexadecanoyl-CoA) (EC 1.3.99.3), encoded by WP_077617127.1.
- (S)-3-Hydroxyhexadecanoyl-CoA <=> H2O + Trans-Hexadec-2-enoyl-CoA in the cytosol. 3-hydroxyacyl-CoA dehydratase (3-hydroxyhexadecanoyl-CoA) (EC 4.2.1.74), encoded by WP_077617129.1 or WP_077617186.1 or WP_077618154.1 or WP_077619012.1 or WP_077620765.1 or WP_077620778.1.
- 2 Acetyl-CoA <=> Acetoacetyl-CoA + Coenzyme A in the cytosol. Acetyl-CoA C-acetyltransferase (EC 2.3.1.9), encoded by WP_077618688.1 or WP_077619817.1 or WP_077619944.1.
- Acetoacetyl-CoA + H+ + Nicotinamide adenine dinucleotide - reduced <=> (S)-3-Hydroxybutanoyl-CoA + Nicotinamide adenine dinucleotide in the cytosol. 3-hydroxyacyl-CoA dehydrogenase (acetoacetyl-CoA) (EC 1.1.1.35), encoded by WP_077618154.1 or WP_077620775.1.
- (S)-3-Hydroxybutanoyl-CoA + Nicotinamide adenine dinucleotide => Acetoacetyl-CoA + H+ + Nicotinamide adenine dinucleotide - reduced in the cytosol. 3-hydroxyacyl-CoA dehydrogenase (acetoacetyl-CoA) (EC 1.1.1.35), encoded by WP_077618154.1 or WP_077619711.1.
- Acetyl-CoA + Butanoyl-CoA <=> 3-Oxohexanoyl-CoA + Coenzyme A in the cytosol. Acetyl-CoA C-acyltransferase (butanoyl-CoA) (r) (EC 2.3.1.9), encoded by WP_077618688.1 or WP_077619270.1 or WP_077619817.1.
- 3-Oxohexanoyl-CoA + H+ + Nicotinamide adenine dinucleotide - reduced <=> (S)-3-Hydroxyhexanoyl-CoA + Nicotinamide adenine dinucleotide in the cytosol. 3-hydroxyacyl-CoA dehydrogenase (3-oxohexanoyl-CoA) (EC 1.1.1.35), encoded by WP_077618154.1 or WP_077619271.1 or WP_077620775.1.
- (S)-3-Hydroxyhexanoyl-CoA + Nicotinamide adenine dinucleotide => 3-Oxohexanoyl-CoA + H+ + Nicotinamide adenine dinucleotide - reduced in the cytosol. 3-hydroxyacyl-CoA dehydrogenase (3-oxohexanoyl-CoA) (EC 1.1.1.35), encoded by WP_077618154.1 or WP_077619711.1.
- Acetyl-CoA + Hexanoyl-CoA (n-C6:0CoA) <=> 3-Oxooctanoyl-CoA + Coenzyme A in the cytosol. Acetyl-CoA C-acyltransferase (hexanoyl-CoA) (r) (EC 2.3.1.9), encoded by WP_077619270.1 or WP_077619817.1.
- 3-Oxooctanoyl-CoA + H+ + Nicotinamide adenine dinucleotide - reduced <=> (S)-3-Hydroxyoctanoyl-CoA + Nicotinamide adenine dinucleotide in the cytosol. 3-hydroxyacyl-CoA dehydrogenase (3-oxooctanoyl-CoA) (EC 1.1.1.35), encoded by WP_077618154.1 or WP_077619271.1 or WP_077620775.1.
- (S)-3-Hydroxyoctanoyl-CoA + Nicotinamide adenine dinucleotide => 3-Oxooctanoyl-CoA + H+ + Nicotinamide adenine dinucleotide - reduced in the cytosol. 3-hydroxyacyl-CoA dehydrogenase (3-oxooctanoyl-CoA) (EC 1.1.1.35), encoded by WP_077618154.1 or WP_077619711.1.
- Acetyl-CoA + Octanoyl-CoA (n-C8:0CoA) <=> 3-Oxodecanoyl-CoA + Coenzyme A in the cytosol. Acetyl-CoA C-acyltransferase (octanoyl-CoA) (r) (EC 2.3.1.9), encoded by WP_077619270.1 or WP_077619817.1.
- 3-Oxodecanoyl-CoA + H+ + Nicotinamide adenine dinucleotide - reduced <=> (S)-3-Hydroxydecanoyl-CoA + Nicotinamide adenine dinucleotide in the cytosol. 3-hydroxyacyl-CoA dehydrogenase (3-oxodecanoyl-CoA) (EC 1.1.1.35), encoded by WP_077618154.1 or WP_077619271.1 or WP_077620775.1.
- (S)-3-Hydroxydecanoyl-CoA <=> Trans-Dec-2-enoyl-CoA + H2O in the cytosol. 3-hydroxyacyl-CoA dehydratase (3-hydroxydecanoyl-CoA) (EC 4.2.1.74), encoded by WP_077617129.1 or WP_077617186.1 or WP_077618154.1 or WP_077619012.1 or WP_077620765.1 or WP_077620778.1.
- Decanoyl-CoA (n-C10:0CoA) + Flavin adenine dinucleotide oxidized <=> Trans-Dec-2-enoyl-CoA + Flavin adenine dinucleotide reduced in the cytosol. Acyl-CoA dehydrogenase (decanoyl-CoA) (EC 1.3.99.3), encoded by WP_077617127.1.
- (S)-3-Hydroxydecanoyl-CoA + Nicotinamide adenine dinucleotide => 3-Oxodecanoyl-CoA + H+ + Nicotinamide adenine dinucleotide - reduced in the cytosol. 3-hydroxyacyl-CoA dehydrogenase (3-oxodecanoyl-CoA) (EC 1.1.1.35), encoded by WP_077618154.1 or WP_077619711.1.
- 3-Oxododecanoyl-CoA + Coenzyme A => Acetyl-CoA + Decanoyl-CoA (n-C10:0CoA) in the cytosol. Acetyl-CoA C-acyltransferase (decanoyl-CoA) (r) (EC 2.3.1.9), encoded by WP_077619817.1.
- Acetyl-CoA + Dodecanoyl-CoA (n-C12:0CoA) <=> 3-Oxotetradecanoyl-CoA + Coenzyme A in the cytosol. Acetyl-CoA C-acyltransferase (dodecanoyl-CoA) (r) (EC 2.3.1.9), encoded by WP_077619817.1.
- 3-Oxotetradecanoyl-CoA + H+ + Nicotinamide adenine dinucleotide - reduced <=> (S)-3-Hydroxytetradecanoyl-CoA + Nicotinamide adenine dinucleotide in the cytosol. 3-hydroxyacyl-CoA dehydrogenase (3-oxotetradecanoyl-CoA) (EC 1.1.1.35), encoded by WP_077618154.1 or WP_077619271.1 or WP_077620775.1.
- (S)-3-Hydroxytetradecanoyl-CoA + Nicotinamide adenine dinucleotide => 3-Oxotetradecanoyl-CoA + H+ + Nicotinamide adenine dinucleotide - reduced in the cytosol. 3-hydroxyacyl-CoA dehydrogenase (3-oxotetradecanoyl-CoA) (EC 1.1.1.35), encoded by WP_077618154.1 or WP_077619711.1.
- Acetyl-CoA + Tetradecanoyl-CoA (n-C14:0CoA) <=> 3-Oxohexadecanoyl-CoA + Coenzyme A in the cytosol. Acetyl-CoA C-acyltransferase (tetradecanoyl-CoA) (r) (EC 2.3.1.9), encoded by WP_077619270.1 or WP_077619817.1.
- 3-Oxohexadecanoyl-CoA + H+ + Nicotinamide adenine dinucleotide - reduced <=> (S)-3-Hydroxyhexadecanoyl-CoA + Nicotinamide adenine dinucleotide in the cytosol. 3-hydroxyacyl-CoA dehydrogenase (3-oxohexadecanoyl-CoA) (EC 1.1.1.35), encoded by WP_077618154.1 or WP_077619271.1 or WP_077620775.1.
- (S)-3-Hydroxyhexadecanoyl-CoA + Nicotinamide adenine dinucleotide => 3-Oxohexadecanoyl-CoA + H+ + Nicotinamide adenine dinucleotide - reduced in the cytosol. 3-hydroxyacyl-CoA dehydrogenase (3-oxohexadecanoyl-CoA) (EC 1.1.1.35), encoded by WP_077618154.1 or WP_077619711.1.
- 3-Oxooctadecanoyl-CoA + Coenzyme A <=> Acetyl-CoA + Palmitoyl-CoA (n-C16:0CoA) in the cytosol. Acetyl-CoA acyltransferase (hexadecanoyl-CoA), (r), encoded by WP_077619817.1.
- Acetyl-CoA + ATP + Bicarbonate => ADP + H+ + Malonyl-CoA + Phosphate in the cytosol. Acetyl-CoA carboxylase (EC 6.4.1.2), encoded by WP_077618574.1 and WP_077618747.1 and WP_077618748.1 and WP_077619054.1 and WP_077619055.1.
- Acyl carrier protein + Malonyl-CoA <=> Coenzyme A + Malonyl-[acyl-carrier protein] in the cytosol. Malonyl-CoA-ACP transacylase (EC 2.3.1.86), no gene assigned.
- Acetyl-ACP + H+ + Malonyl-[acyl-carrier protein] => Acyl carrier protein + Acetoacetyl-ACP + CO2 in the cytosol. Beta-ketoacyl-ACP synthase (EC 2.3.1.86), encoded by WP_077617208.1.
- Acyl carrier protein + Acetyl-CoA <=> Acetyl-ACP + Coenzyme A in the cytosol. Acetyl-CoA ACP transacylase (EC 2.3.1.86), encoded by WP_077617208.1.
- Acetyl-CoA + H+ + Malonyl-[acyl-carrier protein] => Acetoacetyl-ACP + CO2 + Coenzyme A in the cytosol. Beta-ketoacyl-ACP synthase (2) (EC 2.3.1.180), encoded by WP_077617208.1.
- H+ + Malonyl-[acyl-carrier protein] => Acetyl-ACP + CO2 in the cytosol. Malonyl-ACP decarboxylase (EC 4.1.1.87), encoded by WP_077617208.1.
- 3-Oxododecanoyl-CoA + H+ + Nicotinamide adenine dinucleotide - reduced <=> (S)-3-Hydroxydodecanoyl-CoA + Nicotinamide adenine dinucleotide in the cytosol. 3-hydroxyacyl-CoA dehydrogenase (3-oxododecanoyl-CoA) (EC 1.1.1.35), encoded by WP_077618154.1 or WP_077619271.1 or WP_077620775.1.
- (S)-3-Hydroxydodecanoyl-CoA + Nicotinamide adenine dinucleotide => 3-Oxododecanoyl-CoA + H+ + Nicotinamide adenine dinucleotide - reduced in the cytosol. 3-hydroxyacyl-CoA dehydrogenase (3-oxododecanoyl-CoA) (EC 1.1.1.35), encoded by WP_077618154.1 or WP_077619711.1.
- 3-Oxooctadecanoyl-CoA + H+ + Nicotinamide adenine dinucleotide - reduced <=> (S)-3-Hydroxyoctadecanoyl-CoA + Nicotinamide adenine dinucleotide in the cytosol. 3-hydroxyacyl-CoA dehydrogenase (3-oxooctadecanoyl-CoA), peroxisomal (EC 1.1.1.35), encoded by WP_077618154.1 or WP_077620775.1.
- (S)-3-Hydroxyoctadecanoyl-CoA + Nicotinamide adenine dinucleotide => 3-Oxooctadecanoyl-CoA + H+ + Nicotinamide adenine dinucleotide - reduced in the cytosol. 3-hydroxyacyl-CoA dehydrogenase (3-oxooctadecanoyl-CoA) (EC 1.1.1.35), encoded by WP_077618154.1 or WP_077619711.1.

Genes: WP_077618688.1, WP_077619817.1, WP_077619944.1, WP_077619270.1, WP_077618574.1, WP_077618747.1, WP_077618748.1, WP_077619054.1, WP_077619055.1, WP_077617127.1, WP_077617208.1, WP_077617129.1, WP_077618154.1, WP_077619711.1, WP_077620778.1, WP_077620765.1, WP_077617186.1, WP_077619012.1, WP_077620775.1, WP_077619271.1

Subsystem: Membrane Lipid Metabolism